One carbon pool by folate in Nostoc sp. PCC 7120 = FACHB-418
Subsystem of Nostoc_sp__PCC_7120_net_KBase_model (jackmeersman/ComputationalBiologyResearch), a genome-scale metabolic model of Nostoc sp. PCC 7120 = FACHB-418. It holds 9 reactions and 7 genes.
The model file names no subsystems; reactions are grouped by the subsystem or pathway that their identifiers have in BiGG, VMH, KEGG or MetaCyc, so a group may be only a fragment of its pathway.

- NADP + 5-Methyltetrahydrofolate <=> NADPH + H+ + 5-10-Methylenetetrahydrofolate in the cytosol_0. 5-methyltetrahydrofolate:NADP+ oxidoreductase (EC 1.5.1.20), encoded by kb|g.74.peg.210.
- NADP + 5-10-Methylenetetrahydrofolate <=> NADPH + 5-10-Methenyltetrahydrofolate in the cytosol_0. 5,10-methylenetetrahydrofolate:NADP+ oxidoreductase (EC 1.5.1.5), encoded by (kb|g.74.peg.4805 or kb|g.74.peg.5625 or kb|g.74.peg.4769) and (kb|g.74.peg.4769 or kb|g.74.peg.5625 or kb|g.74.peg.4805).
- H2O + 5-10-Methenyltetrahydrofolate <=> H+ + 10-Formyltetrahydrofolate in the cytosol_0. 5,10-Methenyltetrahydrofolate 5-hydrolase(decyclizing) (EC 3.5.4.9), encoded by (kb|g.74.peg.4769 or kb|g.74.peg.4805 or kb|g.74.peg.5625) and (kb|g.74.peg.4805 or kb|g.74.peg.5625 or kb|g.74.peg.4769).
- 2 H+ + Tetrahydrofolate + N-Formyl-GAR <=> H2O + 5-10-Methenyltetrahydrofolate + GAR in the cytosol_0. rxn03005 (EC 2.1.2.2), encoded by kb|g.74.peg.783.
- H2O + 5-10-Methenyltetrahydrofolate <=> H+ + 5-Formyltetrahydrofolate in the cytosol_0. S Aminomethyldihydrolipoylprotein 6S tetrahydrofolate aminomethyltransferase ammonia forming (EC 2.1.2.10), encoded by kb|g.74.peg.783.
- L-Glutamate + 5-Formyltetrahydrofolate <=> H+ + Tetrahydrofolate + N-Formyl-L-glutamate in the cytosol_0. 5-Formyltetrahydrofolate:L-glutamate N-formiminotransferase (EC 2.1.2.5), encoded by kb|g.74.peg.3789.
- ATP + 5-Formyltetrahydrofolate => ADP + Phosphate + 5-10-Methenyltetrahydrofolate in the cytosol_0. 5-Formyltetrahydrofolate cyclo-ligase (ADP-forming) (EC 6.3.3.2), encoded by kb|g.74.peg.5058.
- NAD + 5-Methyltetrahydrofolate <=> NADH + H+ + 5-10-Methylenetetrahydrofolate in the cytosol_0. 5-methyltetrahydrofolate:NAD+ oxidoreductase (EC 1.5.1.20), encoded by kb|g.74.peg.210.
- 2 H+ + 2 NADH + Folate => 2 NAD + Tetrahydrofolate in the cytosol_0. 5,6,7,8-Tetrahydrofolate:NAD+ oxidoreductase (EC 1.5.1.3), encoded by unknown gene.

Genes: kb|g.74.peg.210, kb|g.74.peg.4805, kb|g.74.peg.5625, kb|g.74.peg.4769, kb|g.74.peg.3789, kb|g.74.peg.5058, kb|g.74.peg.783